phytyl diphosphate biosynthesis in Citrobacter amalonaticus
Subsystem of 35703.153 (emmamglass/ProbioticsAndWomensHealth), a genome-scale metabolic model of Citrobacter amalonaticus. It holds 3 reactions and 2 genes.
The model file names no subsystems; reactions are grouped by the subsystem or pathway that their identifiers have in BiGG, VMH, KEGG or MetaCyc, so a group may be only a fragment of its pathway.
Identifiers like cthd:CDO33_10115 are KEGG genes, often of other species, which seem to stand in for this genome's matching genes.

- NADPH + H+ + Geranylgeranyl diphosphate <=> Dihydrogeranylgeranyl diphosphate + NADP in the cytosol. RXN-7658 (EC 1.3.1.-), encoded by cthd:CDO33_10115 or cij:WG74_05085.
- NADPH + H+ + Dihydrogeranylgeranyl diphosphate <=> NADP + Tetrahydrogeranylgeranyl diphosphate in the cytosol. RXN-7659 (EC 1.3.1.-), encoded by cthd:CDO33_10115 or cij:WG74_05085.
- Tetrahydrogeranylgeranyl diphosphate + NADPH + H+ <=> NADP + Phytyl diphosphate in the cytosol. RXN-7660 (EC 1.3.1.-), encoded by cthd:CDO33_10115 or cij:WG74_05085.